# Histidine metabolism - Candidatus Carsonella ruddii (Anomoneura mori)
KEGG pathway crud00340
Organism: Candidatus Carsonella ruddii (Anomoneura mori) (Prokaryotes > Bacteria > other Gammaproteobacteria > Carsonella)
The steps and any description are KEGG's general ones. This genome's genes are matched to them by orthology.
Only part of this genome's gene assignments is listed here.
Class: Metabolism > Amino acid metabolism

## Histidine biosynthesis, PRPP => histidine (module M00026, partly present)
Step 1: 5-Phospho-alpha-D-ribose 1-diphosphate <=> 1-(5-Phospho-D-ribosyl)-ATP. 1-(5-Phospho-D-ribosyl)-ATP + Diphosphate <=> ATP + 5-Phospho-alpha-D-ribose 1-diphosphate (R01071, EC 2.4.2.17). Catalysed by ATP phosphoribosyltransferase: CRAmo_0510.
Step 2: 1-(5-Phospho-D-ribosyl)-ATP => Phosphoribosyl-AMP. 1-(5-Phospho-D-ribosyl)-ATP + H2O <=> Phosphoribosyl-AMP + Diphosphate (R04035, EC 3.6.1.31). Catalysed by phosphoribosyl-ATP pyrophosphohydrolase: CRAmo_0260.
Step 3: Phosphoribosyl-AMP => 5-(5-Phospho-D-ribosylaminoformimino)-1-(5-phosphoribosyl)-imidazole-4-carboxamide. Phosphoribosyl-AMP + H2O <=> 5-(5-Phospho-D-ribosylaminoformimino)-1-(5-phosphoribosyl)-imidazole-4-carboxamide (R04037, EC 3.5.4.19). Catalysed by phosphoribosyl-AMP cyclohydrolase: hisI (CRAmo_0990).
Step 4: 5-(5-Phospho-D-ribosylaminoformimino)-1-(5-phosphoribosyl)-imidazole-4-carboxamide <=> N-(5'-Phospho-D-1'-ribulosylformimino)-5-amino-1-(5''-phospho-D-ribosyl)-4-imidazolecarboxamide (R04640, EC 5.3.1.16). Catalysed by phosphoribosylformimino-5-aminoimidazole carboxamide ribotide isomerase: hisA (CRAmo_0700).
Step 5: N-(5'-Phospho-D-1'-ribulosylformimino)-5-amino-1-(5''-phospho-D-ribosyl)-4-imidazolecarboxamide => D-erythro-1-(Imidazol-4-yl)glycerol 3-phosphate. N-(5'-Phospho-D-1'-ribulosylformimino)-5-amino-1-(5''-phospho-D-ribosyl)-4-imidazolecarboxamide + L-Glutamine <=> D-erythro-1-(Imidazol-4-yl)glycerol 3-phosphate + 1-(5'-Phosphoribosyl)-5-amino-4-imidazolecarboxamide + L-Glutamate (R04558, EC 4.3.2.10). Catalysed by imidazole glycerol-phosphate synthase subunit HisF: hisF (CRAmo_0690); imidazole glycerol-phosphate synthase subunit HisH: hisH (CRAmo_0710).
Step 6: D-erythro-1-(Imidazol-4-yl)glycerol 3-phosphate => 3-(Imidazol-4-yl)-2-oxopropyl phosphate. D-erythro-1-(Imidazol-4-yl)glycerol 3-phosphate <=> 3-(Imidazol-4-yl)-2-oxopropyl phosphate + H2O (R03457, EC 4.2.1.19). Catalysed by imidazoleglycerol-phosphate dehydratase: hisB (CRAmo_0720).
Step 7: 3-(Imidazol-4-yl)-2-oxopropyl phosphate <=> L-Histidinol phosphate. L-Histidinol phosphate + 2-Oxoglutarate <=> 3-(Imidazol-4-yl)-2-oxopropyl phosphate + L-Glutamate (R03243, EC 2.6.1.9). Catalysed by histidinol-phosphate aminotransferase: CRAmo_0680.
Step 8: L-Histidinol phosphate => L-Histidinol. Reaction R03013.
Step 9: L-Histidinol => L-Histidinal. L-Histidinol + NAD+ <=> L-Histidinal + NADH + H+ (R03012, EC 1.1.1.23). Catalysed by histidinol dehydrogenase: hisD (CRAmo_0520).
Step 10: L-Histidinal => L-Histidine. L-Histidinal + H2O + NAD+ <=> L-Histidine + NADH + H+ (R01163, EC 1.1.1.23). Catalysed by histidinol dehydrogenase: hisD.
